A KEGG organism pathway
Organism: Lacticaseibacillus paracasei LC2W (Prokaryotes > Bacteria > Bacilli > Lacticaseibacillus)
Derived from the reference map by orthology, which does not show that the pathway is active here.

[Reactions]
  3-Oxohexanoyl-CoA <=> Butanoyl-CoA + Acetyl-CoA. Acetyl-CoA + Butanoyl-CoA <=> CoA + 3-Oxohexanoyl-CoA (R01177, EC 2.3.1.9). Catalysed by acetyl-CoA C-acetyltransferase: atoB2 (LC2W_1962).
  Acetoacetyl-CoA <=> Acetyl-CoA. 2 Acetyl-CoA <=> CoA + Acetoacetyl-CoA (R00238, EC 2.3.1.9). Catalysed by acetyl-CoA C-acetyltransferase: atoB2.
  Primary alcohol <=> Aldehyde. Primary alcohol + NAD+ <=> Aldehyde + NADH + H+ (R00623, EC 1.1.1.1). Catalysed by acetaldehyde dehydrogenase / alcohol dehydrogenase: LC2W_0851.

The pathway described above: Fatty acid degradation - Lacticaseibacillus paracasei LC2W
KEGG pathway lce00071
Class: Metabolism > Lipid metabolism
